A KEGG organism pathway
Organism: Enterococcus faecalis 7L76 (Prokaryotes > Bacteria > Bacilli > Enterococcus)
Genes are placed on KEGG's reference pathway by orthology. The organism may not use every step.

## Reaction sequence 1 (genes listed for only part of it)
1) D-Galactose <=> alpha-D-Galactose (R10619, EC 5.1.3.3). Catalysed by aldose 1-epimerase: ENT_21340.
2) alpha-D-Galactose => alpha-D-Galactose 1-phosphate. Reaction R01092. No gene is listed for this step.
3) alpha-D-Galactose 1-phosphate + UDP-glucose <=> UDP-alpha-D-galactose + D-Glucose 1-phosphate. UDP-glucose + alpha-D-Galactose 1-phosphate <=> D-Glucose 1-phosphate + UDP-alpha-D-galactose (R00955, EC 2.7.7.12). Catalysed by UDPglucose--hexose-1-phosphate uridylyltransferase: ENT_05000, ENT_19460.
4) UDP-alpha-D-galactose <=> UDP-glucose. UDP-glucose <=> UDP-alpha-D-galactose (R00291, EC 5.1.3.2). Catalysed by UDP-glucose 4-epimerase: ENT_14540.

## Further reactions
  D-Tagatose 6-phosphate <=> D-Tagatose 1,6-bisphosphate. D-Tagatose 6-phosphate + ATP <=> D-Tagatose 1,6-bisphosphate + ADP (R03236, EC 2.7.1.11). Catalysed by 6-phosphofructokinase 1: ENT_30720.
  D-Tagatose 1,6-bisphosphate <=> Glycerone phosphate + D-Glyceraldehyde 3-phosphate (R01069, EC 4.1.2.40). Catalysed by tagatose 1,6-diphosphate aldolase: ENT_12220, ENT_24240.
  D-Tagatose 6-phosphate <=> D-Tagatose 1,6-bisphosphate. CTP + D-Tagatose 6-phosphate <=> CDP + D-Tagatose 1,6-bisphosphate (R03237, EC 2.7.1.11). Catalysed by 6-phosphofructokinase 1: ENT_30720.
  D-Tagatose 6-phosphate <=> D-Tagatose 1,6-bisphosphate. UTP + D-Tagatose 6-phosphate <=> UDP + D-Tagatose 1,6-bisphosphate (R03238, EC 2.7.1.11). Catalysed by 6-phosphofructokinase 1: ENT_30720.
  D-Tagatose 6-phosphate <=> D-Tagatose 1,6-bisphosphate. ITP + D-Tagatose 6-phosphate <=> IDP + D-Tagatose 1,6-bisphosphate (R03239, EC 2.7.1.11). Catalysed by 6-phosphofructokinase 1: ENT_30720.
  Galactitol => Galactitol 1-phosphate. Galactitol + Protein N(pi)-phospho-L-histidine <=> Galactitol 1-phosphate + Protein histidine (R05570, EC 2.7.1.200). Catalysed by galactitol PTS system EIIA component: ENT_15900; galactitol PTS system EIIB component: ENT_15890; galactitol PTS system EIIC component: ENT_15880.
  alpha-D-Glucose <=> alpha-D-Glucose 6-phosphate. ATP + alpha-D-Glucose <=> ADP + alpha-D-Glucose 6-phosphate (R01786, EC 2.7.1.2). Catalysed by glucokinase: ENT_19540.
  Galactan => D-Galactose. Galactan + H2O <=> D-Galactose + Galactan (R01105, EC 3.2.1.23). Catalysed by beta-galactosidase: ENT_22800.
  Sucrose => D-Glucose + D-Fructose. Sucrose + H2O <=> D-Fructose + D-Glucose (R00801, EC 3.2.1.20, 3.2.1.26). Catalysed by alpha-glucosidase: ENT_07920, ENT_09950; beta-fructofuranosidase: ENT_09970.
  Raffinose => Melibiose. Raffinose + H2O <=> Melibiose + D-Fructose (R02410, EC 3.2.1.26). Catalysed by beta-fructofuranosidase: ENT_09970.
  Stachyose => D-Gal alpha 1->6D-Gal alpha 1->6D-Glucose. Stachyose + H2O <=> D-Gal alpha 1->6D-Gal alpha 1->6D-Glucose + D-Fructose (R03635, EC 3.2.1.26). Catalysed by beta-fructofuranosidase: ENT_09970.
  D-Glucose 1-phosphate <=> UDP-glucose. UTP + D-Glucose 1-phosphate <=> Diphosphate + UDP-glucose (R00289, EC 2.7.7.9). Catalysed by UTP--glucose-1-phosphate uridylyltransferase: ENT_11550.
  N-Acetyl-D-galactosamine => N-Acetyl-D-galactosamine 6-phosphate. N-Acetyl-D-galactosamine + Protein N(pi)-phospho-L-histidine <=> N-Acetyl-D-galactosamine 6-phosphate + Protein histidine (R08366, EC 2.7.1.-). Catalysed by N-acetylgalactosamine PTS system EIIA component: ENT_27940; N-acetylgalactosamine PTS system EIIB component: ENT_27930; N-acetylgalactosamine PTS system EIIC component: ENT_27900; N-acetylgalactosamine PTS system EIID component: ENT_27890.
  D-Galactosamine 6-phosphate => D-Tagatose 6-phosphate. D-Galactosamine 6-phosphate + H2O <=> D-Tagatose 6-phosphate + Ammonia (R08365, EC 3.5.99.-). Catalysed by D-galactosamine 6-phosphate deaminase/isomerase: ENT_12230.
  D-Galactosamine => D-Galactosamine 6-phosphate. D-Galactosamine + Protein N(pi)-phospho-L-histidine <=> D-Galactosamine 6-phosphate + Protein histidine (R08367, EC 2.7.1.-). Catalysed by N-acetylgalactosamine PTS system EIIA component: ENT_27940.

This pathway is Galactose metabolism - Enterococcus faecalis 7L76.
KEGG pathway ene00052
Class: Metabolism > Carbohydrate metabolism
